iIS312_Epimastigote (SBRG/bigg_models_data): Exchange and demand reactions
Organism: an organism or community that the file does not name
28 reactions.

Boundary reactions, extracellular_space, both ways: L Glutamine; L Arginine; Urea; L Phenylalanine; L Isoleucine; L Histidine; L Valine; L Leucine; L Lysine; D Alanine; Ergosterol; L Serine; Uracil; L Methionine; L Cysteine; L Asparagine; Choline; Citrate; Reduced glutathione; Hydrogen sulfide; Nicotinate; Nicotinamide; myo Inositol; Ammonia; Guanine; Deoxyribose; Thymine; Hypoxanthine.